A KEGG organism pathway
Organism: Cutibacterium acnes KCOM 1861 (= ChDC B594) (Prokaryotes > Bacteria > Actinomycetota > Cutibacterium)
Projected from a reference pathway through KEGG orthologs, so not all of it need apply to this organism.

Reactions:
* L-Tyrosine <=> 3-(4-Hydroxyphenyl)pyruvate. L-Tyrosine + 2-Oxoglutarate <=> 3-(4-Hydroxyphenyl)pyruvate + L-Glutamate (R00734, EC 2.6.1.9). Catalysed by histidinol-phosphate aminotransferase: RN83_00590, RN83_06135.
* Tyramine => 4-Hydroxyphenylacetaldehyde. Tyramine + H2O + Oxygen <=> 4-Hydroxyphenylacetaldehyde + Ammonia + Hydrogen peroxide (R02382, EC 1.4.3.4). Catalysed by monoamine oxidase: RN83_01735.
* Maleylpyruvate <=> 3-Fumarylpyruvate (R03868, EC 5.2.1.4). Catalysed by maleylpyruvate isomerase: RN83_04575.
* Succinate semialdehyde => Succinate. Succinate semialdehyde + NAD+ + H2O <=> Succinate + NADH + H+ (R00713, EC 1.2.1.16). Catalysed by succinate-semialdehyde dehydrogenase / glutarate-semialdehyde dehydrogenase: RN83_00795.
* Succinate semialdehyde => Succinate. Succinate semialdehyde + NADP+ + H2O <=> Succinate + NADPH + H+ (R00714, EC 1.2.1.16, 1.2.1.79). Catalysed by succinate-semialdehyde dehydrogenase / glutarate-semialdehyde dehydrogenase: RN83_00795.
* Dopamine => 3,4-Dihydroxyphenylacetaldehyde. Dopamine + H2O + Oxygen <=> 3,4-Dihydroxyphenylacetaldehyde + Ammonia + Hydrogen peroxide (R04300, EC 1.4.3.4). Catalysed by monoamine oxidase: RN83_01735.
* 3-Methoxytyramine => 3-Methoxy-4-hydroxyphenylacetaldehyde. 3-Methoxytyramine + H2O + Oxygen <=> 3-Methoxy-4-hydroxyphenylacetaldehyde + Hydrogen peroxide + Ammonia (R04890, EC 1.4.3.4). Catalysed by monoamine oxidase: RN83_01735.
* L-Noradrenaline => 3,4-Dihydroxymandelaldehyde. L-Noradrenaline + H2O + Oxygen <=> 3,4-Dihydroxymandelaldehyde + Ammonia + Hydrogen peroxide (R02532, EC 1.4.3.4). Catalysed by monoamine oxidase: RN83_01735.
* L-Normetanephrine => 3-Methoxy-4-hydroxyphenylglycolaldehyde. L-Normetanephrine + H2O + Oxygen <=> 3-Methoxy-4-hydroxyphenylglycolaldehyde + Ammonia + Hydrogen peroxide (R04893, EC 1.4.3.4). Catalysed by monoamine oxidase: RN83_01735.
* L-Adrenaline => 3,4-Dihydroxymandelaldehyde. L-Adrenaline + H2O + Oxygen <=> 3,4-Dihydroxymandelaldehyde + Methylamine + Hydrogen peroxide (R02919, EC 1.4.3.4). Catalysed by monoamine oxidase: RN83_01735.
* L-Metanephrine => 3-Methoxy-4-hydroxyphenylglycolaldehyde. L-Metanephrine + H2O + Oxygen <=> 3-Methoxy-4-hydroxyphenylglycolaldehyde + Hydrogen peroxide + Methylamine (R04894, EC 1.4.3.4). Catalysed by monoamine oxidase: RN83_01735.

This pathway is Tyrosine metabolism - Cutibacterium acnes KCOM 1861 (= ChDC B594).
KEGG pathway cacn00350
Class: Metabolism > Amino acid metabolism
